testModel (qurit/PyCNO): genome-scale metabolic model of an organism or community that the file does not name
File PSMAModel.sbml in the GitHub repository qurit/PyCNO.
Value of Hematicrit? kPSAlb_Tumor1 kPSAlb_Tumor2 kPSAlb_Tumor3 BoneVas = (XX - RedMarrowVas) OR (XX - RedMarrow) bodyWeight = ? bodyHeight = ?

The model has 410 reactions, 196 metabolites and 0 genes. Metabolites by compartment: tumor2Vas 5, tumor2Int 5, art 5, vein 5, tumor1Vas 5, tumor1Int 5, kidneyVas 5, heartVas 5, SGVas 5, boneVas 5, tumorRestVas 5, tumorRestInt 5, spleenVas 5, liverVas 5, prostateVas 5, GIVas 5, restVas 5, skinVas 5, muscleVas 5, brainVas 5, redMarrowVas 5, lungsVas 5, adiposeVas 5, data 4, tumor2Bound 2, tumor2Intern 2, tumor1Bound 2, tumor1Intern 2, kidneyInt 2, kidneyBound 2, kidneyIntern 2, heartInt 2, SGInt 2, SGBound 2, SGIntern 2, boneInt 2, tumorRestBound 2, tumorRestIntern 2, spleenInt 2, spleenBound 2, spleenIntern 2, liverInt 2, liverBound 2, liverIntern 2, prostateInt 2, prostateBound 2, prostateIntern 2, GIInt 2, GIBound 2, GIIntern 2, restInt 2, skinInt 2, muscleInt 2, brainInt 2, redMarrowInt 2, lungsInt 2, adiposeInt 2, kidneyIntera 2, tumor2 1, tumor1 1, kidney 1, SG 1, tumorRest 1, spleen 1, liver 1, prostate 1, GI 1.
The model file names no subsystems; reactions are grouped by the subsystem or pathway that their identifiers have in BiGG, VMH, KEGG or MetaCyc, so a group may be only a fragment of its pathway.

Subsystems (reactions, genes):
- Transport: 265, 0
- Reactions with no subsystem: 125, 0
- Exchange and demand reactions: 20, 0